Chlorocyclohexane and chlorobenzene degradation in Shuttleworthella satelles DSM 14600
Subsystem of 626523.3 (emmamglass/ProbioticsAndWomensHealth), a genome-scale metabolic model of Shuttleworthella satelles DSM 14600. It holds 10 reactions and 3 genes.
The model file names no subsystems; reactions are grouped by the subsystem or pathway that their identifiers have in BiGG, VMH, KEGG or MetaCyc, so a group may be only a fragment of its pathway.
Gene identifiers with a prefix, such as vte:BHY08_01215, appear to be sequence matches in KEGG and can belong to other species.

1. Chloroacetic acid halidohydrolase, EC 3.8.1.2, 3.8.1.3
   Chloroacetic acid + H2O <-> Cl- + H+ + Glycolate  (cytosol)
   Genes: vte:BHY08_01215

2. LINB2-RXN, EC 3.8.1.5
   2,4,5-Trichloro-2,5-cyclohexadiene-1-ol + H2O <-> 2,5-Dichloro-2,5-cyclohexadiene-1,4-diol + H+ + Cl-  (cytosol)
   Genes: dia:Dtpsy_1592

3. 1,3,4,6-Tetrachloro-1,4-cyclohexadiene chlorohydrolase, EC 3.8.1.5
   1,3,4,6-Tetrachloro-1,4-cyclohexadiene + H2O <-> H+ + Cl- + 2,4,5-Trichloro-2,5-cyclohexadiene-1-ol  (cytosol)
   Genes: dia:Dtpsy_1592

4. beta-hexachlorocyclohexane halidohydrolase, EC 3.8.1.5
   beta-BHC + H2O <-> beta-2,3,4,5,6-Pentachlorocyclohexanol + H+ + Cl-  (cytosol)
   Genes: dia:Dtpsy_1592

5. beta-2,3,4,5,6-Pentachlorocyclohexanol halidohydrolase, EC 3.8.1.5
   H2O + beta-2,3,4,5,6-Pentachlorocyclohexanol <-> beta-2,3,5,6-Tetrachloro-1,4-cyclohexanediol + H+ + Cl-  (cytosol)
   Genes: dia:Dtpsy_1592

6. 4-carboxymethylenebut-2-en-4-olide lactonohydrolase, EC 3.1.1.45
   trans-4-Carboxymethylenebut-2-en-4-olide + H2O <-> Maleylacetate + H+  (cytosol)
   Genes: llu:AKJ09_01258

7. 4-Carboxymethylenebut-2-en-4-olide lactonohydrolase, EC 3.1.1.45
   4-Carboxymethylenebut-2-en-4-olide + H2O <-> H+ + Maleylacetate  (cytosol)
   Genes: llu:AKJ09_01258

8. 4-carboxymethylenebut-2-en-4-olide lactonohydrolase, EC 3.1.1.45
   2,5-Dichloro-carboxymethylenebut-2-en-4-olide + H2O -> 2,5-Dichloro-4-oxohex-2-enedioate + H+  (cytosol)
   Genes: llu:AKJ09_01258

9. 2,3,5-trichlorodienelactone lactonohydrolase, EC 3.1.1.45
   2,3,5-Trichlorodienelactone + H2O -> 2,3,5-Trichloromaleylacetate + H+  (cytosol)
   Genes: llu:AKJ09_01258

10. Protoanemonin lactonohydrolase, EC 3.1.1.45
   Protoanemonin + H2O <-> cis-Acetylacrylate + H+  (cytosol)
   Genes: llu:AKJ09_01258